One subsystem of SRR9206372.asm1 (Gibbons-Lab/2021_microbiome_course_data), a genome-scale metabolic model of an organism or community that the file does not name: 45 reactions and 28 genes.
The model file names no subsystems; reactions are grouped by the subsystem or pathway that their identifiers have in BiGG, VMH, KEGG or MetaCyc, so a group may be only a fragment of its pathway.

- (R)-3-Hydroxyoctanoyl-[acyl-carrier protein] → H2O + Trans-Oct-2-enoyl-[acyl-carrier protein] in the cytosol. 3-hydroxyacyl-[acyl-carrier-protein] dehydratase (n-C8:0) (EC 2.3.1.-, 2.3.1.85, 2.3.1.86, 4.2.1.58, 4.2.1.59, 4.2.1.61), encoded by k141_35_10.
- H+ + Nicotinamide adenine dinucleotide - reduced + Trans-Oct-2-enoyl-[acyl-carrier protein] → Nicotinamide adenine dinucleotide + Octanoyl-ACP (n-C8:0ACP) in the cytosol. Enoyl-[acyl-carrier-protein] reductase (NADH) (n-C8:0) (EC 2.3.1.-), encoded by k141_25_13.
- H2O + Octanoyl-ACP (n-C8:0ACP) → Acyl carrier protein + H+ + Octanoate (n-C8:0) in the cytosol. Fatty-acyl-ACP hydrolase (EC 3.1.2.21), no gene assigned.
- Acyl carrier protein + ATP + Tetradecenoate (n-C14:1) → AMP + Diphosphate + Cis-tetradec-7-enoyl-[acyl-carrier protein] (n-C14:1) in the cytosol. Acyl-[acyl-carrier-protein] synthetase  (n-C14:1) (EC 6.2.1.20), encoded by k141_2_21 or k141_44_32.
- Acyl carrier protein + ATP + Hexadecenoate (n-C16:1) → AMP + Cis-hexadec-9-enoyl-[acyl-carrier protein] (n-C16:1) + Diphosphate in the cytosol. Acyl-[acyl-carrier-protein] synthetase  (n-C16:1), encoded by k141_2_21 or k141_44_32.
- Acyl carrier protein + ATP + Dodecanoate (n-C12:0) → AMP + Dodecanoyl-ACP (n-C12:0ACP) + Diphosphate in the cytosol. Acyl-[acyl-carrier-protein] synthetase  (n-C12:0) (EC 6.2.1.), encoded by k141_2_21 or k141_44_32.
- Acyl carrier protein + ATP + Octanoate (n-C8:0) → AMP + Octanoyl-ACP (n-C8:0ACP) + Diphosphate in the cytosol. Acyl-[acyl-carrier-protein] synthetase  (n-C8:0) (EC 6.2.1.), encoded by k141_2_21 or k141_44_32.
- 2 D-Alanine + ATP ⇌ ADP + D-Alanyl-D-alanine + H+ + Phosphate in the cytosol. D-alanine-D-alanine ligase (reversible) (EC 6.3.2.4), encoded by k141_16_164 or k141_48_337.
- D-Alanyl-D-alanine + ATP + UDP-N-acetylmuramoyl-L-alanyl-D-gamma-glutamyl-meso-2,6-diaminopimelate → ADP + H+ + Phosphate + UDP-N-acetylmuramoyl-L-alanyl-D-glutamyl-meso-2,6-diaminopimeloyl-D-alanyl-D-alanine in the cytosol. UDP-N-acetylmuramoyl-L-alanyl-D-glutamyl-meso-2,6-diaminopimeloyl-D-alanyl-D-alanine synthetase (EC 6.3.2.10), encoded by k141_7_17.
- Undecaprenyl phosphate + UDP-N-acetylmuramoyl-L-alanyl-D-glutamyl-meso-2,6-diaminopimeloyl-D-alanyl-D-alanine → Undecaprenyl-diphospho-N-acetylmuramoyl-L-alanyl-D-glutamyl-meso-2,6-diaminopimeloyl-D-alanyl-D-alanine + UMP in the cytosol. Phospho-N-acetylmuramoyl-pentapeptide-transferase (meso-2,6-diaminopimelate) (EC 2.7.8.13), encoded by k141_48_59.
- UDP-N-acetyl-D-glucosamine + Undecaprenyl-diphospho-N-acetylmuramoyl-L-alanyl-D-glutamyl-meso-2,6-diaminopimeloyl-D-alanyl-D-alanine → H+ + Undecaprenyl-diphospho-N-acetylmuramoyl-(N-acetylglucosamine)-L-ala-D-glu-meso-2,6-diaminopimeloyl-D-ala-D-ala + UDP in the cytosol. UDP-N-acetylglucosamine-N-acetylmuramyl-(pentapeptide)pyrophosphoryl-undecaprenol N-acetylglucosamine transferase (EC 2.4.1.227), encoded by k141_48_277.
- ATP [cytosol] + Coenzyme A [cytosol] + Decanoate (n-C10:0) [periplasm] + H+ [periplasm] → AMP [cytosol] + Decanoyl-CoA (n-C10:0CoA) [cytosol] + H+ [cytosol] + Diphosphate [cytosol]. Fatty-acid-CoA ligase (decanoate transport via vectoral Co-A coupling), encoded by k141_14_33 or k141_16_73 or k141_17_50 or k141_44_32.
- Decanoyl-CoA (n-C10:0CoA) + H2O → Coenzyme A + Decanoate (n-C10:0) + H+ in the cytosol. Fatty-acid-CoA thioesterase (decanoate) (EC 3.1.2.2), no gene assigned.
- ATP [cytosol] + Coenzyme A [cytosol] + Dodecanoate (n-C12:0) [periplasm] + H+ [periplasm] → AMP [cytosol] + Dodecanoyl-CoA (n-C12:0CoA) [cytosol] + H+ [cytosol] + Diphosphate [cytosol]. Fatty-acid-CoA ligase (dodecanoate transport via vectoral Co-A coupling), encoded by k141_14_33 or k141_16_73 or k141_17_50 or k141_44_32.
- Dodecanoyl-CoA (n-C12:0CoA) + H2O → Coenzyme A + Dodecanoate (n-C12:0) + H+ in the cytosol. Fatty-acid-CoA thioesterase (dodecanoate) (EC 3.1.2.2), no gene assigned.
- ATP [cytosol] + Coenzyme A [cytosol] + H+ [periplasm] + Tetradecanoate (n-C14:0) [periplasm] → AMP [cytosol] + H+ [cytosol] + Diphosphate [cytosol] + Tetradecanoyl-CoA (n-C14:0CoA) [cytosol]. Fatty-acid-CoA ligase (tetradecanoate transport via vectoral Co-A coupling), encoded by k141_14_33 or k141_16_73 or k141_17_50 or k141_44_32.
- H2O + Tetradecanoyl-CoA (n-C14:0CoA) → Coenzyme A + H+ + Tetradecanoate (n-C14:0) in the cytosol. Fatty-acid-CoA thioesterase (tetradecanoate) (EC 3.1.2.2), no gene assigned.
- ATP [cytosol] + Coenzyme A [cytosol] + H+ [periplasm] + Tetradecenoate (n-C14:1) [periplasm] → AMP [cytosol] + H+ [cytosol] + Diphosphate [cytosol] + Tetradecenoyl-CoA (n-C14:1CoA) [cytosol]. Fatty-acid-CoA ligase (tetradecenoate transport via vectoral Co-A coupling), encoded by k141_14_33 or k141_16_73 or k141_17_50 or k141_44_32.
- H2O + Tetradecenoyl-CoA (n-C14:1CoA) → Coenzyme A + H+ + Tetradecenoate (n-C14:1) in the cytosol. Fatty-acid-CoA thioesterase (tetradecenoate), no gene assigned.
- ATP [cytosol] + Coenzyme A [cytosol] + H+ [periplasm] + Hexadecanoate (n-C16:0) [periplasm] → AMP [cytosol] + H+ [cytosol] + Palmitoyl-CoA (n-C16:0CoA) [cytosol] + Diphosphate [cytosol]. Fatty-acid-CoA ligase (hexadecanoate transport via vectoral Co-A coupling), encoded by k141_14_33 or k141_16_73 or k141_17_50 or k141_44_32.
- H2O + Palmitoyl-CoA (n-C16:0CoA) → Coenzyme A + H+ + Hexadecanoate (n-C16:0) in the cytosol. Fatty-acid-CoA thioesterase (hexadecanoate) (EC 3.1.2.2, 3.1.2.22), no gene assigned.
- ATP [cytosol] + Coenzyme A [cytosol] + H+ [periplasm] + Hexadecenoate (n-C16:1) [periplasm] → AMP [cytosol] + H+ [cytosol] + Hexadecenoyl-CoA (n-C16:1CoA) [cytosol] + Diphosphate [cytosol]. Fatty-acid-CoA ligase (hexadecenoate transport via vectoral Co-A coupling), encoded by k141_14_33 or k141_16_73 or k141_17_50 or k141_44_32.
- H2O + Hexadecenoyl-CoA (n-C16:1CoA) → Coenzyme A + H+ + Hexadecenoate (n-C16:1) in the cytosol. Fatty-acid-CoA thioesterase (hexadecenoate), no gene assigned.
- ATP [cytosol] + Coenzyme A [cytosol] + H+ [periplasm] + Octadecanoate (n-C18:0) [periplasm] → AMP [cytosol] + H+ [cytosol] + Diphosphate [cytosol] + Stearoyl-CoA (n-C18:0CoA) [cytosol]. Fatty-acid-CoA ligase (octadecanoate transport via vectoral Co-A coupling), encoded by k141_14_33 or k141_16_73 or k141_17_50 or k141_44_32.
- H2O + Stearoyl-CoA (n-C18:0CoA) → Coenzyme A + H+ + Octadecanoate (n-C18:0) in the cytosol. Fatty-acid-CoA thioesterase (octadecanoate) (EC 3.1.2.2), no gene assigned.
- ATP [cytosol] + Coenzyme A [cytosol] + H+ [periplasm] + Octadecenoate (n-C18:1) [periplasm] → AMP [cytosol] + H+ [cytosol] + Octadecenoyl-CoA (n-C18:1CoA) [cytosol] + Diphosphate [cytosol]. Fatty-acid-CoA ligase (octadecenoate transport via vectoral Co-A coupling), encoded by k141_14_33 or k141_16_73 or k141_17_50 or k141_44_32.
- H2O + Octadecenoyl-CoA (n-C18:1CoA) → Coenzyme A + H+ + Octadecenoate (n-C18:1) in the cytosol. Fatty-acid-CoA thioesterase (octadecenoate), no gene assigned.
- ATP [cytosol] + Coenzyme A [cytosol] + H+ [periplasm] + Hexanoate (n-C6:0) [periplasm] → AMP [cytosol] + H+ [cytosol] + Hexanoyl-CoA (n-C6:0CoA) [cytosol] + Diphosphate [cytosol]. Fatty-acid-CoA ligase (hexanoate transport via vectoral Co-A coupling), encoded by k141_14_33 or k141_16_73 or k141_17_50 or k141_44_32.
- H2O + Hexanoyl-CoA (n-C6:0CoA) → Coenzyme A + H+ + Hexanoate (n-C6:0) in the cytosol. Fatty-acid-CoA thioesterase (hexanoate), no gene assigned.
- ATP [cytosol] + Coenzyme A [cytosol] + H+ [periplasm] + Octanoate (n-C8:0) [periplasm] → AMP [cytosol] + H+ [cytosol] + Octanoyl-CoA (n-C8:0CoA) [cytosol] + Diphosphate [cytosol]. Fatty-acid-CoA ligase (octanoate transport via vectoral Co-A coupling), encoded by k141_14_33 or k141_16_73 or k141_17_50 or k141_44_32.
- Acetyl-CoA + D-Glucosamine 1-phosphate → N-Acetyl-D-glucosamine 1-phosphate + Coenzyme A + H+ in the cytosol. Glucosamine-1-phosphate N-acetyltransferase (EC 2.3.1.157, 2.3.1.4), encoded by k141_24_7.
- N-Acetyl-D-glucosamine 1-phosphate + H+ + UTP → Diphosphate + UDP-N-acetyl-D-glucosamine in the cytosol. UDP-N-acetylglucosamine diphosphorylase (EC 2.7.7.23), encoded by k141_24_7.
- Phosphoenolpyruvate + UDP-N-acetyl-D-glucosamine → Phosphate + UDP-N-acetyl-3-O-(1-carboxyvinyl)-D-glucosamine in the cytosol. UDP-N-acetylglucosamine 1-carboxyvinyltransferase (EC 2.5.1.7), encoded by k141_38_99.
- H+ + Nicotinamide adenine dinucleotide phosphate - reduced + UDP-N-acetyl-3-O-(1-carboxyvinyl)-D-glucosamine → Nicotinamide adenine dinucleotide phosphate + UDP-N-acetylmuramate in the cytosol. UDP-N-acetylenolpyruvoylglucosamine reductase (EC 1.3.1.98), encoded by k141_34_128.
- L-Alanine + ATP + UDP-N-acetylmuramate → ADP + H+ + Phosphate + UDP-N-acetylmuramoyl-L-alanine in the cytosol. UDP-N-acetylmuramoyl-L-alanine synthetase (EC 6.3.2.8), encoded by k141_48_278.
- ATP + D-Glutamate + UDP-N-acetylmuramoyl-L-alanine → ADP + H+ + Phosphate + UDP-N-acetylmuramoyl-L-alanyl-D-glutamate in the cytosol. UDP-N-acetylmuramoyl-L-alanyl-D-glutamate synthetase (EC 6.3.2.9), encoded by k141_48_60.
- Meso-2,6-Diaminoheptanedioate + ATP + UDP-N-acetylmuramoyl-L-alanyl-D-glutamate → ADP + H+ + Phosphate + UDP-N-acetylmuramoyl-L-alanyl-D-gamma-glutamyl-meso-2,6-diaminopimelate in the cytosol. UDP-N-acetylmuramoyl-L-alanyl-D-glutamyl-meso-2,6-diaminopimelate synthetase (EC 6.3.2.13), encoded by k141_48_58.
- D-Glucose 1-phosphate + H+ + UTP → Diphosphate + UDPglucose in the cytosol. UTP-glucose-1-phosphate uridylyltransferase (irreversible) (EC 2.7.7.64, 2.7.7.9), encoded by k141_50_1.
- D-Fructose 6-phosphate + L-Glutamine → D-Glucosamine 6-phosphate + L-Glutamate in the cytosol. Glutamine-fructose-6-phosphate transaminase (EC 2.6.1.16), encoded by k141_16_18.
- D-Glucosamine 1-phosphate ⇌ D-Glucosamine 6-phosphate in the cytosol. Phosphoglucosamine mutase (EC 5.4.2.10), encoded by k141_16_188 or k141_16_22.
- D-Glutamate ⇌ L-Glutamate in the cytosol. Glutamate racemase (EC 5.1.1.3), encoded by k141_24_173.
- GDP + H+ + D-Mannose 1-phosphate → GDP-D-mannose + Phosphate in the cytosol. Mannose-1-phosphate guanylyltransferase (GDP) (EC 2.7.7.22), encoded by k141_50_1 or k141_7_15.
- H2O + 1D-myo-Inositol 1-phosphate → Myo-Inositol + Phosphate in the cytosol. Myo-inositol 1-phosphatase (EC 3.1.3.25), encoded by k141_16_19 or k141_5_34.
- H2O + Undecaprenyl diphosphate → H+ + Phosphate + Undecaprenyl phosphate in the cytosol. Undecaprenyl-diphosphatase, encoded by k141_48_292 or k141_48_397.
- H2O + Undecaprenyl diphosphate → H+ + Phosphate + Undecaprenyl phosphate in the extracellular space. Undecaprenyl-diphosphatase (periplasm), encoded by k141_48_292.

Subsystem: Cell Envelope Biosynthesis